Cardiolipin Biosynthesis CL(12:0/12:0/i-19:0/22:0) (SMP0263805)

Organism: Mus musculus
Category: Metabolite Pathway / Metabolic

Summary
Cardiolipin (CL) is an important component of the inner mitochondrial membrane where it constitutes about 20% of the total lipid composition. It is essential for the optimal function of numerous enzymes that are involved in mitochondrial energy metabolism (Wikipedia). Cardiolipin biosynthesis occurs mainly in the mitochondria, but there also exists an alternative synthesis route for CDP-diacylglycerol that takes place in the endoplasmic reticulum. This second route may supplement this pathway. All membrane-localized enzymes are coloured dark green in the image. First, dihydroxyacetone phosphate (or glycerone phosphate) from glycolysis is used by the cytosolic enzyme glycerol-3-phosphate dehydrogenase [NAD(+)] to synthesize sn-glycerol 3-phosphate. Second, the mitochondrial outer membrane enzyme glycerol-3-phosphate acyltransferase esterifies an acyl-group to the sn-1 position of sn-glycerol 3-phosphate to form 1-acyl-sn-glycerol 3-phosphate (lysophosphatidic acid or LPA). Third, the enzyme 1-acyl-sn-glycerol-3-phosphate acyltransferase converts LPA into phosphatidic acid (PA or 1,2-diacyl-sn-glycerol 3-phosphate) by esterifying an acyl-group to the sn-2 position of the glycerol backbone. PA is then transferred to the inner mitochondrial membrane to continue cardiolipin synthesis. Fourth, magnesium-dependent phosphatidate cytidylyltransferase catalyzes the conversion of PA into CDP-diacylglycerol. Fifth, CDP-diacylglycerol--glycerol-3-phosphate 3-phosphatidyltransferase synthesizes phosphatidylglycerophosphate (PGP). Sixth, phosphatidylglycerophosphatase and protein-tyrosine phosphatase dephosphorylates PGP to form phosphatidylglycerol (PG). Last, cardiolipin synthase catalyzes the synthesis of cardiolipin by transferring a phosphatidyl group from a second CDP-diacylglycerol to PG. It requires a divalent metal cation cofactor.

References
PMID 3027100, PMID 3755721, PMID 3015943, PMID 1721057, PMID 16682971, PMID 16141072